Photosynthesis - Nocardioides sp. S5-5
KEGG pathway nocs00195
Organism: Nocardioides sp. S5-5
Genes are placed on KEGG's reference pathway by orthology. The organism may not use every step.
Only part of this genome's gene assignments is listed here.
Class: Metabolism > Energy metabolism

Genes:
  atpE (ACUP6Y_14480): F-type H+-transporting ATPase subunit c [K02110]
  atpA (ACUP6Y_14465): F-type H+/Na+-transporting ATPase subunit alpha [K02111; EC 7.1.2.2, 7.2.2.1]
  atpD (ACUP6Y_14455): F-type H+/Na+-transporting ATPase subunit beta [K02112; EC 7.1.2.2, 7.2.2.1]

Modules complete in this genome:
  F-type ATPase, prokaryotes and chloroplasts (M00157)
